One subsystem of Phycisphaera-mikurensis (paromita98/RECONSTRUCTION-OF-GENOME-SCALE-METABOLIC-MODEL), a genome-scale metabolic model of Phycisphaera mikurensis: 8 reactions.

1. 3alpha-Hydroxy-5beta-cholanate:NAD+ oxidoreductase, EC 1.1.1.52
   NAD + Lithocholate <-> H+ + NADH + 3-Oxo-5beta-cholanate  (cytosol)

2. lithocholate dehydrogenase, EC 1.1.1.392
   NADP + Lithocholate <-> H+ + NADPH + 3-Oxo-5beta-cholanate  (cytosol)

3. 3beta-hydroxycholanate 3-dehydrogenase (NAD+) forming isoLCA, EC 1.1.1.391
   NAD + Isolithocholate <-> H+ + NADH + 3-Oxo-5beta-cholanate  (cytosol)

4. 3beta-hydroxycholanate 3-dehydrogenase (NADP+) forming isoLCA, EC 1.1.1.393
   NADP + Isolithocholate <-> H+ + NADPH + 3-Oxo-5beta-cholanate  (cytosol)

5. 3beta-hydroxycholanate 3-dehydrogenase (NAD+) forming isoDCA
   NAD + 3beta,12alpha-dihydroxy-5beta-cholan-24-oate <-> H+ + NADH + (5beta,12alpha)-12-hydroxy-3-oxocholan-24-oate  (cytosol)

6. 3alpha-hydroxycholanate dehydrogenase (NADP+) utilizing DCA, EC 1.1.1.392
   NADP + Deoxycholate <-> H+ + NADPH + (5beta,12alpha)-12-hydroxy-3-oxocholan-24-oate  (cytosol)

7. 3alpha-hydroxycholanate dehydrogenase (NAD+) utilizing DCA
   NAD + Deoxycholate <-> H+ + NADH + (5beta,12alpha)-12-hydroxy-3-oxocholan-24-oate  (cytosol)

8. 3beta-hydroxycholanate 3-dehydrogenase (NADP+) forming isoDCA, EC 1.1.1.393
   NADP + 3beta,12alpha-dihydroxy-5beta-cholan-24-oate <-> H+ + NADPH + (5beta,12alpha)-12-hydroxy-3-oxocholan-24-oate  (cytosol)

Subsystem: ISOBILE-BIOSYN